Inositol Phosphate Metabolism in Homo sapiens
Subsystem of Homo sapiens (carrascomj/notebooks), a genome-scale metabolic model of Homo sapiens. It holds 40 reactions and 8 genes.

1. Myo Inositol 1 phosphate synthase (MI1PS), EC 5.5.1.4
   D-Glucose 6-phosphate => 1D-myo-Inositol 1-phosphate  (cytosol)
   Genes: ISYNA1
   MetaNetX MNXR101571

2. Myo-inositol 1-phosphatase (MI1PP), EC 3.1.3.25
   H2O + 1D-myo-Inositol 1-phosphate => Myo-Inositol + Phosphate  (cytosol)
   Genes: IMPA1
   Rhea 27670, 27671; KEGG R01185; MetaNetX MNXR101570

3. Phosphatidylinositol-4,5-bisphosphate 5-phosphatase (C16:0, C16:0) (PI45P5P_16_0_16_0)
   H2O + Phosphatidylinositol 4,5-bisphosphate (homo sapiens, C16:0, C16:0) => 1-Phosphatidyl-1D-myo-inositol 4-phosphate (homo sapiens, C16:0, C16:0) + Phosphate  (cytosol)
   Genes: SYNJ1 or SYNJ1
   MetaNetX MNXR102719

4. Phosphatidylinositol 4-phosphate phospholipase C (C16:0,C16:0) (PI4PLC_16_0_16_0)
   H2O + 1-Phosphatidyl-1D-myo-inositol 4-phosphate (homo sapiens, C16:0, C16:0) => Diacylglycerol (homo sapiens, C16:0, C16:0) + H+ + 1D-myo-Inositol 1,4-bisphosphate  (cytosol)
   Genes: PLCB3
   MetaNetX MNXR102791

5. Phosphatidylinositol-4-phosphate 4-phosphatase (C16:0,C16:0) (PI4PP_16_0_16_0)
   H2O + 1-Phosphatidyl-1D-myo-inositol 4-phosphate (homo sapiens, C16:0, C16:0) => Phosphatidylinositol (homo sapiens, C16:0, C16:0) + Phosphate  (cytosol)
   MetaNetX MNXR102809

6. Phosphatidylinositol phospholipase C (C16:0,C16:0) (PIPLC_16_0_16_0)
   H2O + Phosphatidylinositol (homo sapiens, C16:0, C16:0) => Diacylglycerol (homo sapiens, C16:0, C16:0) + H+ + 1D-myo-Inositol 1-phosphate  (cytosol)
   Genes: PLCB3
   MetaNetX MNXR102852

7. Phosphatidylinositol-4,5-bisphosphate 5-phosphatase (C16:0, C18:1) (PI45P5P_16_0_18_1)
   H2O + Phosphatidylinositol 4,5-bisphosphate (homo sapiens, C16:0, C18:1) => 1-Phosphatidyl-1D-myo-inositol 4-phosphate (homo sapiens, C16:0, C18:1) + Phosphate  (cytosol)
   Genes: SYNJ1 or SYNJ1
   MetaNetX MNXR102720

8. Phosphatidylinositol 4-phosphate phospholipase C (C16:0,C18:1) (PI4PLC_16_0_18_1)
   H2O + 1-Phosphatidyl-1D-myo-inositol 4-phosphate (homo sapiens, C16:0, C18:1) => Diacylglycerol (homo sapiens, C16:0, C18:1) cytosol + H+ + 1D-myo-Inositol 1,4-bisphosphate  (cytosol)
   Genes: PLCB3
   MetaNetX MNXR102793

9. Phosphatidylinositol-4-phosphate 4-phosphatase (C16:0,C18:1) (PI4PP_16_0_18_1)
   H2O + 1-Phosphatidyl-1D-myo-inositol 4-phosphate (homo sapiens, C16:0, C18:1) => Phosphatidylinositol (homo sapiens, C16:0, C18:1) + Phosphate  (cytosol)
   MetaNetX MNXR102810

10. Phosphatidylinositol phospholipase C (C16:0,C18:1) (PIPLC_16_0_18_1)
   H2O + Phosphatidylinositol (homo sapiens, C16:0, C18:1) => Diacylglycerol (homo sapiens, C16:0, C18:1) cytosol + H+ + 1D-myo-Inositol 1-phosphate  (cytosol)
   Genes: PLCB3
   MetaNetX MNXR102854

11. Phosphatidylinositol-4,5-bisphosphate 5-phosphatase (C16:0, C18:2) (PI45P5P_16_0_18_2)
   H2O + Phosphatidylinositol 4,5-bisphosphate (homo sapiens, C16:0, C18:2) => 1-Phosphatidyl-1D-myo-inositol 4-phosphate (homo sapiens, C16:0, C18:2) + Phosphate  (cytosol)
   Genes: SYNJ1 or SYNJ1
   MetaNetX MNXR102721

12. Phosphatidylinositol 4-phosphate phospholipase C (C16:0,C18:2) (PI4PLC_16_0_18_2)
   H2O + 1-Phosphatidyl-1D-myo-inositol 4-phosphate (homo sapiens, C16:0, C18:2) => Diacylglycerol (homo sapiens, C16:0, C18:2) + H+ + 1D-myo-Inositol 1,4-bisphosphate  (cytosol)
   Genes: PLCB3
   MetaNetX MNXR102794

13. Phosphatidylinositol-4-phosphate 4-phosphatase (C16:0,C18:2) (PI4PP_16_0_18_2)
   H2O + 1-Phosphatidyl-1D-myo-inositol 4-phosphate (homo sapiens, C16:0, C18:2) => Phosphatidylinositol (homo sapiens, C16:0, C18:2) + Phosphate  (cytosol)
   MetaNetX MNXR102811

14. Phosphatidylinositol phospholipase C (C16:0,C18:2) (PIPLC_16_0_18_2)
   H2O + Phosphatidylinositol (homo sapiens, C16:0, C18:2) => Diacylglycerol (homo sapiens, C16:0, C18:2) + H+ + 1D-myo-Inositol 1-phosphate  (cytosol)
   Genes: PLCB3
   MetaNetX MNXR102855

15. Phosphatidylinositol-4,5-bisphosphate 5-phosphatase (C18:1, C18:1) (PI45P5P_18_1_18_1)
   H2O + Phosphatidylinositol 4,5-bisphosphate (homo sapiens, C18:1, C18:1) => 1-Phosphatidyl-1D-myo-inositol 4-phosphate (homo sapiens, C18:1, C18:1) + Phosphate  (cytosol)
   Genes: SYNJ1 or SYNJ1
   MetaNetX MNXR102722

16. Phosphatidylinositol 4-phosphate phospholipase C (C18:1,C18:1) (PI4PLC_18_1_18_1)
   H2O + 1-Phosphatidyl-1D-myo-inositol 4-phosphate (homo sapiens, C18:1, C18:1) => Diacylglycerol (homo sapiens, C18:1, C18:1) + H+ + 1D-myo-Inositol 1,4-bisphosphate  (cytosol)
   Genes: PLCB3
   MetaNetX MNXR102800

17. Phosphatidylinositol-4-phosphate 4-phosphatase (C18:1,C18:1) (PI4PP_18_1_18_1)
   H2O + 1-Phosphatidyl-1D-myo-inositol 4-phosphate (homo sapiens, C18:1, C18:1) => Phosphatidylinositol (homo sapiens, C18:1, C18:1) + Phosphate  (cytosol)
   MetaNetX MNXR102812

18. Phosphatidylinositol phospholipase C (C18:1,C18:1) (PIPLC_18_1_18_1)
   H2O + Phosphatidylinositol (homo sapiens, C18:1, C18:1) => Diacylglycerol (homo sapiens, C18:1, C18:1) + H+ + 1D-myo-Inositol 1-phosphate  (cytosol)
   Genes: PLCB3
   MetaNetX MNXR102861

19. Phosphatidylinositol-4,5-bisphosphate 5-phosphatase (C18:1, C18:2) (PI45P5P_18_1_18_2)
   H2O + Phosphatidylinositol 4,5-bisphosphate (homo sapiens, C18:1, C18:2) => 1-Phosphatidyl-1D-myo-inositol 4-phosphate (homo sapiens, C18:1, C18:2) + Phosphate  (cytosol)
   Genes: SYNJ1 or SYNJ1
   MetaNetX MNXR102723

20. Phosphatidylinositol 4-phosphate phospholipase C (C18:1,C18:2) (PI4PLC_18_1_18_2)
   H2O + 1-Phosphatidyl-1D-myo-inositol 4-phosphate (homo sapiens, C18:1, C18:2) => Diacylglycerol (homo sapiens, C18:1, C18:2) + H+ + 1D-myo-Inositol 1,4-bisphosphate  (cytosol)
   Genes: PLCB3
   MetaNetX MNXR102801

21. Phosphatidylinositol-4-phosphate 4-phosphatase (C18:1,C18:2) (PI4PP_18_1_18_2)
   H2O + 1-Phosphatidyl-1D-myo-inositol 4-phosphate (homo sapiens, C18:1, C18:2) => Phosphatidylinositol (homo sapiens, C18:1, C18:2) + Phosphate  (cytosol)
   MetaNetX MNXR102813

22. Phosphatidylinositol phospholipase C (C18:1,C18:2) (PIPLC_18_1_18_2)
   H2O + Phosphatidylinositol (homo sapiens, C18:1, C18:2) => Diacylglycerol (homo sapiens, C18:1, C18:2) + H+ + 1D-myo-Inositol 1-phosphate  (cytosol)
   Genes: PLCB3
   MetaNetX MNXR102862

23. Phosphatidylinositol-4,5-bisphosphate 5-phosphatase (C18:2, C16:0) (PI45P5P_18_2_16_0)
   H2O + Phosphatidylinositol 4,5-bisphosphate (homo sapiens, C18:2, C16:0) => 1-Phosphatidyl-1D-myo-inositol 4-phosphate (homo sapiens, C18:2, C16:0) + Phosphate  (cytosol)
   Genes: SYNJ1 or SYNJ1
   MetaNetX MNXR102724

24. Phosphatidylinositol 4-phosphate phospholipase C (C18:2,C16:0) (PI4PLC_18_2_16_0)
   H2O + 1-Phosphatidyl-1D-myo-inositol 4-phosphate (homo sapiens, C18:2, C16:0) => Diacylglycerol (homo sapiens, C18:2, C16:0) + H+ + 1D-myo-Inositol 1,4-bisphosphate  (cytosol)
   Genes: PLCB3
   MetaNetX MNXR102803

25. Phosphatidylinositol-4-phosphate 4-phosphatase (C18:2,C16:0) (PI4PP_18_2_16_0)
   H2O + 1-Phosphatidyl-1D-myo-inositol 4-phosphate (homo sapiens, C18:2, C16:0) => Phosphatidylinositol (homo sapiens, C18:2, C16:0) + Phosphate  (cytosol)
   MetaNetX MNXR102814

26. Phosphatidylinositol phospholipase C (C18:2,C16:0) (PIPLC_18_2_16_0)
   H2O + Phosphatidylinositol (homo sapiens, C18:2, C16:0) => Diacylglycerol (homo sapiens, C18:2, C16:0) + H+ + 1D-myo-Inositol 1-phosphate  (cytosol)
   Genes: PLCB3
   MetaNetX MNXR102864

27. Phosphatidylinositol-4,5-bisphosphate 5-phosphatase (C18:2, C18:1) (PI45P5P_18_2_18_1)
   H2O + Phosphatidylinositol 4,5-bisphosphate (homo sapiens, C18:2, C18:1) => 1-Phosphatidyl-1D-myo-inositol 4-phosphate (homo sapiens, C18:2, C18:1) + Phosphate  (cytosol)
   Genes: SYNJ1 or SYNJ1
   MetaNetX MNXR102725

28. Phosphatidylinositol 4-phosphate phospholipase C (C18:2,C18:1) (PI4PLC_18_2_18_1)
   H2O + 1-Phosphatidyl-1D-myo-inositol 4-phosphate (homo sapiens, C18:2, C18:1) => Diacylglycerol (homo sapiens, C18:2, C18:1) + H+ + 1D-myo-Inositol 1,4-bisphosphate  (cytosol)
   Genes: PLCB3
   MetaNetX MNXR102804

29. Phosphatidylinositol-4-phosphate 4-phosphatase (C18:2,C18:1) (PI4PP_18_2_18_1)
   H2O + 1-Phosphatidyl-1D-myo-inositol 4-phosphate (homo sapiens, C18:2, C18:1) => Phosphatidylinositol (homo sapiens, C18:2, C18:1) + Phosphate  (cytosol)
   MetaNetX MNXR102815

30. Phosphatidylinositol phospholipase C (C18:2,C18:1) (PIPLC_18_2_18_1)
   H2O + Phosphatidylinositol (homo sapiens, C18:2, C18:1) => Diacylglycerol (homo sapiens, C18:2, C18:1) + H+ + 1D-myo-Inositol 1-phosphate  (cytosol)
   Genes: PLCB3
   MetaNetX MNXR102865

31. Phosphatidylinositol 4,5-bisphosphate phospholipase C (C16:0, C16:0) (PI45PLC_16_0_16_0)
   H2O + Phosphatidylinositol 4,5-bisphosphate (homo sapiens, C16:0, C16:0) => Diacylglycerol (homo sapiens, C16:0, C16:0) + H+ + 1D myo Inositol 1 4 5 trisphosphate  (cytosol)
   Genes: PLCB3
   MetaNetX MNXR102728

32. Inositol-1,4,5-trisphosphate 3-kinase (MI145PK)
   ATP + 1D myo Inositol 1 4 5 trisphosphate => ADP + H+ + 1D myo Inositol 1 3 4 5 tetrakisphosphate  (cytosol)
   Genes: ITPKA or ITPKB or ITPKC
   MetaNetX MNXR101564

33. D-myo-Inositol 1,3,4,5-tetrakisphosphate 5-phosphohydrolase (MI1345PP)
   H2O + 1D myo Inositol 1 3 4 5 tetrakisphosphate => 1D-myo-Inositol 1,3,4-trisphosphate + Phosphate  (cytosol)
   Genes: SYNJ1 or INPP5D or SYNJ1
   MetaNetX MNXR100889

34. D-myo-Inositol-1,4,5-trisphosphate 5-phosphohydrolase (MI145PP)
   H2O + 1D myo Inositol 1 4 5 trisphosphate => 1D-myo-Inositol 1,4-bisphosphate + Phosphate  (cytosol)
   Genes: SYNJ1 or INPP5D or SYNJ1
   MetaNetX MNXR101565

35. Phosphatidylinositol 4,5-bisphosphate phospholipase C (C16:0, C18:1) (PI45PLC_16_0_18_1)
   H2O + Phosphatidylinositol 4,5-bisphosphate (homo sapiens, C16:0, C18:1) => Diacylglycerol (homo sapiens, C16:0, C18:1) cytosol + H+ + 1D myo Inositol 1 4 5 trisphosphate  (cytosol)
   Genes: PLCB3
   MetaNetX MNXR102730

36. Phosphatidylinositol 4,5-bisphosphate phospholipase C (C16:0, C18:2) (PI45PLC_16_0_18_2)
   H2O + Phosphatidylinositol 4,5-bisphosphate (homo sapiens, C16:0, C18:2) => Diacylglycerol (homo sapiens, C16:0, C18:2) + H+ + 1D myo Inositol 1 4 5 trisphosphate  (cytosol)
   Genes: PLCB3
   MetaNetX MNXR102731

37. Phosphatidylinositol 4,5-bisphosphate phospholipase C (C18:1, C18:1) (PI45PLC_18_1_18_1)
   H2O + Phosphatidylinositol 4,5-bisphosphate (homo sapiens, C18:1, C18:1) => Diacylglycerol (homo sapiens, C18:1, C18:1) + H+ + 1D myo Inositol 1 4 5 trisphosphate  (cytosol)
   Genes: PLCB3
   MetaNetX MNXR102737

38. Phosphatidylinositol 4,5-bisphosphate phospholipase C (C18:1, C18:2) (PI45PLC_18_1_18_2)
   H2O + Phosphatidylinositol 4,5-bisphosphate (homo sapiens, C18:1, C18:2) => Diacylglycerol (homo sapiens, C18:1, C18:2) + H+ + 1D myo Inositol 1 4 5 trisphosphate  (cytosol)
   Genes: PLCB3
   MetaNetX MNXR102738

39. Phosphatidylinositol 4,5-bisphosphate phospholipase C (C18:2, C16:0) (PI45PLC_18_2_16_0)
   H2O + Phosphatidylinositol 4,5-bisphosphate (homo sapiens, C18:2, C16:0) => Diacylglycerol (homo sapiens, C18:2, C16:0) + H+ + 1D myo Inositol 1 4 5 trisphosphate  (cytosol)
   Genes: PLCB3
   MetaNetX MNXR102740

40. Phosphatidylinositol 4,5-bisphosphate phospholipase C (C18:2, C18:1) (PI45PLC_18_2_18_1)
   H2O + Phosphatidylinositol 4,5-bisphosphate (homo sapiens, C18:2, C18:1) => Diacylglycerol (homo sapiens, C18:2, C18:1) + H+ + 1D myo Inositol 1 4 5 trisphosphate  (cytosol)
   Genes: PLCB3
   MetaNetX MNXR102741